One subsystem of v4.1.2 (Halion1/dFBA-Y.lipo), a genome-scale metabolic model of Yarrowia lipolytica: 19 reactions and 12 genes.

1. aldehyde dehydrogenase (3-aminopropanal, NAD), EC 1.2.1.3
   H2O + NAD + 3-aminopropanal => beta-alanine + 2 H+ + NADH  (cytoplasm)
   Genes: YALI0C03025g or YALI0D07942g or YALI0E00264g or YALI0F04444g
   Evidence: PMID 12586697
   Note: Reaction included due to bidirectional BLAST with S. cerevisiae gene, added by getModelFromHomology

2. acetaldehyde dehydrogenase, EC 1.2.1.3
   acetaldehyde + H2O + NAD => acetate + H+ + NADH  (cytoplasm)
   Genes: YALI0C03025g or YALI0D07942g or YALI0E00264g or YALI0F04444g
   Note: Reaction included due to bidirectional BLAST with S. cerevisiae gene, added by getModelFromHomology

3. 2-aminoadipate transaminase, EC 2.6.1.39, 2.6.1.57, 2.6.1.7
   2-oxoadipic acid + L-glutamate <=> 2-oxoglutarate + L-2-aminoadipate  (cytoplasm)
   Genes: YALI0E08360g or YALI0E20977g or YALI0E28787g
   Evidence: PMID 10714900, 19342587
   Note: Reaction included due to orthology and bidirectional BLAST with S. cerevisiae gene, added by getModelFromHomology

4. aspartate transaminase, EC 2.6.1.1
   2-oxoglutarate + L-aspartate <=> L-glutamate + oxaloacetate  (cytoplasm)
   Genes: YALI0B02178g or YALI0F29337g
   Evidence: PMID 1859361
   Note: Reaction included due to bidirectional BLAST with S. cerevisiae gene, added by getModelFromHomology

5. histidinol-phosphate transaminase, EC 2.6.1.9
   3-(imidazol-4-yl)-2-oxopropyl dihydrogen phosphate + L-glutamate => 2-oxoglutarate + L-histidinol phosphate  (cytoplasm)
   Genes: YALI0E01254g
   Note: Reaction included due to orthology and bidirectional BLAST with S. cerevisiae gene, added by getModelFromHomology

6. L-erythro-4-hydroxyglutamate:2-oxoglutarate aminotransferase, EC 2.6.1.1
   2-oxoglutarate + erythro-4-hydroxy-L-glutamic acid => L-glutamate + 4-hydroxy-2-oxoglutarate  (cytoplasm)
   Genes: YALI0B02178g or YALI0F29337g
   Note: Reaction included due to bidirectional BLAST with S. cerevisiae gene, added by getModelFromHomology

7. phenylalanine transaminase, EC 2.6.1.39, 2.6.1.57
   2-oxoglutarate + L-phenylalanine <=> keto-phenylpyruvate + L-glutamate  (cytoplasm)
   Genes: YALI0E20977g
   Evidence: PMID 9491082, 9491083
   Note: Reaction included due to orthology and bidirectional BLAST with S. cerevisiae gene, added by getModelFromHomology

8. phenylpyruvate decarboxylase, EC 4.1.1.43
   H+ + keto-phenylpyruvate => carbon dioxide + phenylacetaldehyde  (cytoplasm)
   Genes: YALI0D06930g
   Evidence: PMID 12902239
   Note: Reaction included due to orthology with S. cerevisiae gene, added by getModelFromHomology

9. aldehyde dehydrogenase (phenylacetaldehyde, NAD), EC 1.2.1.3
   H2O + NAD + phenylacetaldehyde => 2 H+ + NADH + phenylacetic acid  (cytoplasm)
   Genes: YALI0C03025g or YALI0D07942g or YALI0E00264g or YALI0F04444g
   Evidence: PMID 8801420
   Note: Reaction included due to bidirectional BLAST with S. cerevisiae gene, added by getModelFromHomology

10. phenylalanine transaminase, EC 2.6.1.57, 2.6.1.7
   L-phenylalanine + pyruvate <=> keto-phenylpyruvate + L-alanine  (cytoplasm)
   Genes: YALI0C05258g
   Evidence: PMID 9491082, 9491083
   Note: Reaction included due to orthology with S. cerevisiae gene, added by getModelFromHomology

11. tryptophan transaminase, EC 2.6.1.57, 2.6.1.7
   keto-phenylpyruvate + L-tryptophan => indole-3-pyruvate + L-phenylalanine  (cytoplasm)
   Genes: YALI0C05258g
   Evidence: PMID 9491082, 9491083
   Note: Reaction included due to orthology with S. cerevisiae gene, added by getModelFromHomology

12. tyrosine transaminase, EC 2.6.1.57, 2.6.1.7
   3-(4-hydroxyphenyl)pyruvate + L-alanine <=> L-tyrosine + pyruvate  (cytoplasm)
   Genes: YALI0C05258g
   Evidence: PMID 9491082, 9491083
   Note: Reaction included due to orthology with S. cerevisiae gene, added by getModelFromHomology

13. tyrosine transaminase, EC 2.6.1.39, 2.6.1.57
   3-(4-hydroxyphenyl)pyruvate + L-glutamate <=> 2-oxoglutarate + L-tyrosine  (cytoplasm)
   Genes: YALI0E20977g
   Evidence: PMID 9491082, 9491083
   Note: Reaction included due to orthology and bidirectional BLAST with S. cerevisiae gene, added by getModelFromHomology

14. tryptophan transaminase, EC 2.6.1.39, 2.6.1.57
   2-oxoglutarate + L-tryptophan => indole-3-pyruvate + L-glutamate  (cytoplasm)
   Genes: YALI0E20977g
   Evidence: PMID 9491082, 9491083
   Note: Reaction included due to orthology and bidirectional BLAST with S. cerevisiae gene, added by getModelFromHomology

15. aspartate transaminase, EC 2.6.1.1
   L-glutamate + oxaloacetate => 2-oxoglutarate + L-aspartate  (mitochondrion)
   Genes: YALI0B02178g or YALI0F29337g
   Evidence: PMID 1482685
   Note: Reaction included due to orthology with S. cerevisiae gene

16. L-erythro-4-hydroxyglutamate:2-oxoglutarate aminotransferase, EC 2.6.1.1
   2-oxoglutarate + erythro-4-hydroxy-L-glutamic acid => L-glutamate + 4-hydroxy-2-oxoglutarate  (mitochondrion)
   Genes: YALI0B02178g or YALI0F29337g
   Note: Reaction included due to orthology with S. cerevisiae gene

17. aspartate transaminase, EC 2.6.1.1
   2-oxoglutarate + L-aspartate <=> L-glutamate + oxaloacetate  (peroxisome)
   Genes: YALI0B02178g or YALI0F29337g
   Evidence: PMID 9288922
   Note: Reaction included due to bidirectional BLAST with S. cerevisiae gene, added by getModelFromHomology

18. tyrosine transaminase, EC 2.6.1.1
   3-(4-hydroxyphenyl)pyruvate + L-glutamate => 2-oxoglutarate + L-tyrosine  (peroxisome)
   Genes: YALI0B02178g or YALI0F29337g
   Note: Reaction included due to bidirectional BLAST with S. cerevisiae gene, added by getModelFromHomology

19. L-erythro-4-hydroxyglutamate:2-oxoglutarate aminotransferase, EC 2.6.1.1
   2-oxoglutarate + erythro-4-hydroxy-L-glutamic acid => 4-hydroxy-2-oxoglutarate + L-glutamate  (peroxisome)
   Genes: YALI0B02178g or YALI0F29337g
   Note: Reaction included due to bidirectional BLAST with S. cerevisiae gene, added by getModelFromHomology

Subsystem: Phenylalanine metabolism